One subsystem of Lactobacillus plantarum strain RI-123 (Tjmoutinho/Lactobacillus), a genome-scale metabolic model of Lactiplantibacillus plantarum: 4 reactions and 5 genes.
The model file names no subsystems; reactions are grouped by the subsystem or pathway that their identifiers have in BiGG, VMH, KEGG or MetaCyc, so a group may be only a fragment of its pathway.

reaction | equation | compartment | EC | gene rule | PMID
dTDPglucose 4,6-hydro-lyase | dTDPglucose -> H2O + dTDP-4-oxo-6-deoxy-D-glucose | cytosol | 4.2.1.46 | 1590_._368_._peg_._2006 | -
1D-myo-Inositol 3-phosphate phosphohydrolase | H2O + Inositol 3-phosphate -> Phosphate + L-Inositol | cytosol | 3.1.3.25 | 1590_._368_._peg_._2703 | -
ATP:streptomycin 6-phosphotransferase | ATP + Streptomycin <-> ADP + Streptomycin 6-phosphate | cytosol | 2.7.1.72 | 1590_._368_._peg_._1695 or 1590_._368_._peg_._532 | -
ATP:D-glucose 6-phosphotransferase | ATP + D-Glucose <-> ADP + H+ + D-glucose-6-phosphate | cytosol | 2.7.1.1, 2.7.1.2 | 1590_._368_._peg_._295 | -

Subsystem: Streptomycin biosynthesis